One subsystem of AGORA2 Escherichia coli C844 97, a genome-scale metabolic model of Escherichia coli C844 97, version 2.01: 6 reactions and 8 genes.

reaction | equation | compartment | EC | gene rule | PMID
Carnityl-CoA dehydratse | L-Carnitinyl-CoA <=> crotonobetainyl-CoA + Water | cytosol | 4.2.1.149 | ECC84497_RS10560 or WP_001295419.1 | -
2,3-dihydroxybenzoate adenylate synthase | 2,3-Dihydroxybenzoate + ATP + proton => (2,3-Dihydroxybenzoyl)adenylate + Diphosphate | cytosol | 2.7.7.58 | ECC84497_RS11355 | -
Protein arginine iminohydrolase | L-Arginyl-Protein + Water + proton <=> Ammonium + Protein L-citrulline | cytosol | - | ECC84497_RS11055 | -
NADPH protein-disulfide oxidoreductase | Nicotinamide adenine dinucleotide phosphate + Protein dithiol <=> proton + Nicotinamide adenine dinucleotide phosphate - reduced + Protein disulfide | cytosol | - | ECC84497_RS18790 | -
triphosphoribosyl-dephospho-CoA synthase | ATP + Dephospho-CoA + proton <=> Adenine + 2-(5-triphosphoribosyl)-3-dephospho-CoA | cytosol | - | WP_001295473.1 or ECC84497_RS11420 | -
Peptide-methionine thioredoxin-disulfide S-oxidoreductase | Water + Peptide-L-methionine + Oxidized thioredoxin <=> Peptide-L-methionine (R)-S-oxide + Reduced thioredoxin | cytosol | - | ECC84497_RS07640 | -

Genes: ECC84497_RS10560, WP_001295419.1, ECC84497_RS11355, ECC84497_RS11055, ECC84497_RS18790, WP_001295473.1, ECC84497_RS11420, ECC84497_RS07640

Subsystem: Others